AGORA2 Bacillus cereus IS195: Selenoamino acid metabolism
Organism: Bacillus cereus IS195
4 reactions and 18 genes.

1. Cystathionine Gamma-Lyase (HMR_7137), EC 4.4.1.1
   H2O + selenomethionine <=> 2-Oxobutanoate + Methaneselenol + Ammonium  (cytosol)
   Genes: 1053213.3.441.peg

2. Se-Adenosylselenohomocysteine Hydrolase (SEAHCYSHYD), EC 3.3.1.1
   H2O + Se-Adenosylselenohomocysteine => Adenosine + Selenohomocysteine  (cytosol)
   Genes: IGQ_RS23010 or IGQ_RS28305 or WP_014297874.1 or WP_000844890.1 or IGQ_RS16550 or WP_000798733.1 or IGQ_RS01665 or WP_001064625.1 or WP_001007245.1 or IGQ_RS09330 or WP_000589748.1 or WP_000806353.1

3. Selanocystathionine Beta-Synthase (SELCYSTS), EC 4.2.1.22
   Selenohomocysteine + L-serine => H2O + Selenocystathionine  (cytosol)
   Genes: IGQ_RS02230

4. selenocysteine synthase (SELCYSS), EC 2.9.1.1
   Selenophosphate + L-Seryl-tRNA(Sec) => H+ + phosphate + L-Selenocysteinyl-tRNA(Sec)  (cytosol)
   Genes: WP_000976870.1 or WP_000975497.1 or IGQ_RS06080 or IGQ_RS13295